iCfel (maureencarey/paradigm), a genome-scale metabolic model of an organism or community that the file does not name: subsystems with one or two reactions
The model file names no subsystems; reactions are grouped by the subsystem or pathway that their identifiers have in BiGG, VMH, KEGG or MetaCyc, so a group may be only a fragment of its pathway.

1. Glycine Cleavage System, EC 1.4.4.2, 1.8.1.4, 2.1.2.10
   Glycine + NAD+ + 5,6,7,8-Tetrahydrofolate -> CO2 + 5,10-Methylenetetrahydrofolate + NADH + Ammonium  (cytoplasm)
2. Tetrahydrofolate aminomethyltransferase, EC 2.1.2.10
   H2O + 5,10-Methenyltetrahydrofolate -> 5-Formyltetrahydrofolate + H+  (cytoplasm)
Subsystem: Folate Metabolism

1. Nucleoside-triphosphatase (ATP), EC 3.6.3.3, 3.6.3.38, 3.6.3.28, 3.6.3.21, 3.6.3.32, 3.6.3.34, 3.6.3.31, 3.6.3.20, 3.6.3.47, 3.6.3.41, 3.6.4.3, 3.6.4.7, 3.6.3.51, 3.6.4.1, 3.6.4.11, 3.6.3.6, 3.6.3.26, 3.6.3.7, 3.6.3.4, 3.6.3.49, 3.6.4.6, 3.6.4.9, 3.6.3.11, 3.6.1.3, 3.6.3.22, 3.6.3.5, 3.6.3.29, 3.6.3.18, 3.6.3.42, 3.6.3.17, 3.6.3.44, 3.6.3.19, 3.6.3.2, 3.6.3.25, 3.6.3.14, 3.6.4.8, 3.6.3.43, 3.6.3.30, 3.6.3.23, 3.6.3.8, 3.6.3.37, 3.6.3.15, 3.6.3.48, 3.6.3.36, 3.6.3.12, 3.6.4.4, 3.6.3.27, 3.6.3.24, 3.6.3.52, 3.6.3.1, 3.6.4.5, 3.6.3.54, 3.6.3.39, 3.6.1.8, 3.6.4.13, 3.6.3.10, 3.6.3.16, 3.6.1.15, 3.6.1.5, 3.6.4.2, 3.6.3.33, 3.6.3.50, 3.6.3.35, 3.6.4.12, 3.6.3.9, 3.6.3.40, 3.6.4.10, 3.6.3.53, 3.6.3.46
   ATP + H2O -> ADP + H+ + Phosphate  (cytoplasm)
2. ATP maintenance requirement, EC 3.6.3.3, 3.6.3.38, 3.6.3.28, 3.6.3.21, 3.6.3.32, 3.6.3.34, 3.6.3.31, 3.6.3.20, 3.6.3.47, 3.6.3.41, 3.6.4.3, 3.6.4.7, 3.6.3.51, 3.6.4.1, 3.6.4.11, 3.6.3.6, 3.6.3.26, 3.6.3.7, 3.6.3.4, 3.6.3.49, 3.6.4.6, 3.6.4.9, 3.6.3.11, 3.6.1.3, 3.6.3.22, 3.6.3.5, 3.6.3.29, 3.6.3.18, 3.6.3.42, 3.6.3.17, 3.6.3.44, 3.6.3.19, 3.6.3.2, 3.6.3.25, 3.6.3.14, 3.6.4.8, 3.6.3.43, 3.6.3.30, 3.6.3.23, 3.6.3.8, 3.6.3.37, 3.6.3.15, 3.6.3.48, 3.6.3.36, 3.6.3.12, 3.6.4.4, 3.6.3.27, 3.6.3.24, 3.6.3.52, 3.6.3.1, 3.6.4.5, 3.6.3.54, 3.6.3.39, 3.6.1.8, 3.6.4.13, 3.6.3.10, 3.6.3.16, 3.6.1.15, 3.6.1.5, 3.6.4.2, 3.6.3.33, 3.6.3.50, 3.6.3.35, 3.6.4.12, 3.6.3.9, 3.6.3.40, 3.6.4.10, 3.6.3.53, 3.6.3.46
   ATP + H2O -> ADP + H+ + Phosphate  (cytoplasm)
Subsystem: Biomass and maintenance functions

1. Phosphoacetylglucosamine mutase, EC 5.4.2.3
   N-Acetyl-D-glucosamine 6-phosphate -> N-Acetyl-D-glucosamine 1-phosphate  (cytoplasm)
Subsystem: Aminosugars metabolism

1. HnRNP arginine N methyltransferase, EC 2.1.1.-
   S-Adenosyl-L-methionine + L-Histidine -> N pai Methyl L histidine + S-Adenosyl-L-homocysteine + H+  (cytoplasm)
2. Phosphoribosylpyrophosphate synthetase, EC 2.7.6.1
   ATP + Alpha-D-Ribose 5-phosphate -> AMP + H+ + 5-Phospho-alpha-D-ribose 1-diphosphate  (cytoplasm)
Subsystem: Histidine metabolism

1. Glycerol-3-phosphate cytidylyltransferase, EC 2.7.7.39
   CTP + Glycerol 3-phosphate + H+ -> CDPglycerol + Diphosphate  (cytoplasm)
2. Trans-hexaprenyltranstransferase, EC 2.5.1.-
   All trans Hexaprenyl diphosphate + Isopentenyl diphosphate -> All-trans-Heptaprenyl diphosphate + Diphosphate  (cytoplasm)
Subsystem: Teichoic acid biosynthesis

1. URFGTT, EC 2.1.1.201, 2.1.1.163
   2-Octaprenyl-6-methoxy-1,4-benzoquinone + S-Adenosyl-L-methionine -> 2-Octaprenyl-3-methyl-6-methoxy-1,4-benzoquinone + S-Adenosyl-L-homocysteine + H+  (cytoplasm)
Subsystem: Ubiquinone Biosynthesis

1. Benzoate 1,2-dioxygenase, EC 1.14.12.10
   Benzoate + H+ + NADH + O2 -> Cis-1,2-Dihydroxycyclohexa-3,5-diene-1-carboxylate + NAD+  (cytoplasm)
Subsystem: Aromatic Compounds Degradation, B Ketoadipate pathway

1. Pyruvate dehydrogenase (lipoamide), EC 1.2.4.1
   H+ + Lipoamide + Pyruvate -> S-Acetyldihydrolipoamide + CO2  (cytoplasm)
2. Pyruvate dehydrogenase (dihydrolipoamide) reversible, EC 2.3.1.168, 2.3.1.12
   S-Acetyldihydrolipoamide + CoA -> Acetyl-CoA + Dihydrolipoamide  (cytoplasm)
Subsystem: Gluconeogenesis

1. DASYN HP, EC 2.7.7.41
   CTP + H+ + Phosphatidic acid Hp specific -> CDP-Diacylglycerol Hp specific + Diphosphate  (cytoplasm)
Subsystem: Glycerolipid Synthesis

1. DHORD3, EC 1.3.3.1
   (S)-Dihydroorotate + Menaquinone 6 -> Menaquinol 6 + Orotate  (cytoplasm)
Subsystem: UTP/CTP de novo Synthesis

1. Adenylate kinase (Inorganic triphosphate), EC 2.7.4.3
   AMP + Inorganic triphosphate -> ADP + Diphosphate  (cytoplasm)
2. CTP synthase  NH3, EC 6.3.4.2
   ATP + Ammonium + UTP -> ADP + CTP + 2 H+ + Phosphate  (cytoplasm)
Subsystem: Nucleotide Metabolism

1. Butanol synthase (NADPH), EC 1.1.1.-, 1.1.1.1, 1.1.1.2, 1.1.1.21, 1.1.1.188
   Butanal + H+ + NADPH -> 1-Butanol + NADP+  (cytoplasm)
2. Butanol synthase, EC 1.1.1.-
   Butanal + H+ + NADH -> 1-Butanol + NAD+  (cytoplasm)
Subsystem: Butanoate metabolism

1. ATP:pantothenoyl-L-cysteine 4'-phosphotransferase, EC 2.7.1.33
   ATP + N-Pantothenoylcysteine -> N-((R)-4-Phosphopantothenoyl)-L-cysteine + ADP + H+  (cytoplasm)
2. ATP:pantetheine 4'-phosphotransferase, EC 2.7.1.34, 2.7.1.33
   ATP + Pantetheine -> ADP + H+ + Pantetheine 4'-phosphate  (cytoplasm)
Subsystem: Pantothenate and CoA biosynthesis

1. Fatty acid  CoA ligase  octadecanoate, EC 6.2.1.3
   ATP + CoA + Octadecanoate (n-C18:0) -> AMP + Diphosphate + Stearyl CoA n C180CoA  (cytoplasm)
2. Fatty acid  CoA ligase  tetradecanoate
   ATP + CoA + Tetradecanoate (n-C14:0) -> AMP + Diphosphate + Tetradecanoyl-CoA (n-C14:0CoA)  (cytoplasm)
Subsystem: Fatty Acid Degradation

1. 3-oxoadipyl-CoA thiolase, EC 2.3.1.16, 2.3.1.174
   CoA + 3-Oxoadipyl-CoA -> Acetyl-CoA + Succinyl-CoA  (cytoplasm)
Subsystem: Benzoate degradation

1. Superoxide dismutase, EC 1.15.1.1
   2 H+ + 2 Superoxide anion -> Hydrogen peroxide + O2  (cytoplasm)
Subsystem: ROS Detoxification

1. Hydrogen peroxide reductase (thioredoxin), EC 1.11.1.16, 1.11.1.15
   Hydrogen peroxide + Reduced thioredoxin -> 2 H2O + Oxidized thioredoxin  (cytoplasm)
Subsystem: Cofactor and Prosthetic Group Metabolism

1. 2 5 diamino 6 ribitylamino 4 3H  pyrimidinone 5  phosphate deaminase
   2 5 diamino 6 ribitylamino 4 3H pyrimidinone 5 phosphate + H2O + H+ -> 5-Amino-6-(5'-phosphoribitylamino)uracil + Ammonium  (cytoplasm)
Subsystem: Riboflavin metabolism

1. GMT1
   (E,E,E,E,E,E,E,Z,Z) decaprenyl phosphate + GDP-D-mannose -> (E,E,E,E,E,E,E,Z,Z) decaprenyl mannose phosphate + GDP  (cytoplasm)
2. GMT2
   3 GDP-D-mannose + Hexa arabinofuranoside -> 3 GDP + 3 H+ + Mannose capped hexa arabinofuranoside  (cytoplasm)
Subsystem: Membrane Metabolism

1. ATP synthase (10 protons for three ATP)
   3 ADP [cytoplasm] + 10 H+ [extracellular] + 3 Phosphate [cytoplasm] -> 3 ATP [cytoplasm] + 3 H2O [cytoplasm] + 7 H+ [cytoplasm]
2. Menaquinone cytochrome oxidoreductase (periplasmic) 3 proton translocated / 2e-
   2 Ferricytochrome c [cytoplasm] + H+ [cytoplasm] + Menaquinol 8 [cytoplasm] -> 2 Ferrocytochrome C [cytoplasm] + 3 H+ [extracellular] + Menaquinone 8 [cytoplasm]
Subsystem: Energy Metabolism

1. ATP:D-fructose 6-phosphotransferase, EC 2.7.1.1, 2.7.1.4
   ATP + Beta-D-fructose -> ADP + Beta-D-Fructose 6-phosphate + H+  (cytoplasm)
2. UDPglucose:D-glucose-6-phosphate 1-alpha-D-glucosyltransferase, EC 2.4.1.15
   Alpha-D-glucose 6 phosphate + UDPglucose -> H+ + Alpha,alpha'-Trehalose 6-phosphate + UDP  (cytoplasm)
Subsystem: Starch and sucrose metabolism

1. Sulfite reductase  NADPH2, EC 1.8.1.2
   3 H2O + Hydrogen sulfide + 3 NADP+ -> 4 H+ + 3 NADPH + Sulfite  (cytoplasm)
Subsystem: Phosphate and sulfur

1. Glycine hydroxymethyltransferase, reversible, EC 2.1.2.1
   L-Serine + 5,6,7,8-Tetrahydrofolate -> Glycine + H2O + 5,10-Methylenetetrahydrofolate  (cytoplasm)
Subsystem: Glycine and Serine Metabolism

1. Hydroxyacylglutathione hydrolase, EC 3.1.2.6
   H2O + (R)-S-Lactoylglutathione -> Reduced glutathione + H+ + D-Lactate  (cytoplasm)
2. Aldose reductase (methylglyoxal), EC 1.1.1.-
   H+ + Methylglyoxal + NADPH -> Acetol cytosol + NADP+  (cytoplasm)
Subsystem: Methylglyoxal Metabolism

1. Glycylpeptide N tetradecanoyltransferase, EC 2.3.1.97
   Glycylpeptide + Tetradecanoyl-CoA (n-C14:0CoA) -> CoA + N Tetradecanoylglycylpeptide  (cytoplasm)
Subsystem: Other Amino Acid Metabolism

1. Phenylacetyl-CoA oxygenase/reductase
   Hydrogen + O2 + Phenylacetyl-CoA -> 1,2-Dihydroxy-1,2-dihydrophenylacetyl-CoA  (cytoplasm)
Subsystem: Phenylalanine metabolism

1. FORAMD, EC 3.5.1.49
   Formamide + H2O -> Formate + Ammonium  (cytoplasm)
2. Alcohol dehydrogenase  L glyceraldehyde to glycerol  NADP, EC 1.1.1.372
   L Glyceraldehyde + H+ + NADPH -> Glycerol + NADP+  (cytoplasm)
Subsystem: Carbohydrates and related molecules

1. NTRARz
   Nitrate + Reduced thioredoxin -> H2O + Nitrite + Oxidized thioredoxin  (cytoplasm)
Subsystem: Nitrite metabolism

1. Inorganic phosphate exchange, diffusion
   Phosphate [cytoplasm] -> Phosphate [extracellular]
2. Fumarate transport via diffusion (reversible)
   Fumarate [extracellular] -> Fumarate [cytoplasm]
Subsystem: Transport of unknown mechanism

1. 2C-methyl-D-erythritol 2,4 cyclodiphosphate dehydratase
   2-C-methyl-D-erythritol 2,4-cyclodiphosphate + NADPH -> 1-hydroxy-2-methyl-2-(E)-butenyl 4-diphosphate + H2O + NADP+  (cytoplasm)
Subsystem: Terpenoid backbone biosynthesis

1. Pyruvate kinase(5), EC 2.7.1.40
   H+ + IDP + Phosphoenolpyruvate -> ITP + Pyruvate  (cytoplasm)
2. Dihydroorotate oxidase, mitochondria, EC 1.3.99.11
   (S)-Dihydroorotate + H+ + O2 -> Hydrogen peroxide + Orotate  (cytoplasm)
Subsystem: Pyrimidine metabolism

1. Dolichol kinase, EC 2.7.1.108
   CTP + Dolichol C15H28O -> CDP + Dolichol phosphate C15H27O4P + H+  (cytoplasm)
Subsystem: Glycoprotein Metabolism

1. Tryptophan transaminase, EC 2.6.1.27
   2-Oxoglutarate + L-Tryptophan -> L-Glutamate + Indolepyruvate  (cytoplasm)
Subsystem: Tryptophan metabolism

1. 3-Methyl-2-oxopentanoate:lipoamide oxidoreductase(decarboxylating and acceptor-2-methylpropanoylating), EC 1.2.4.4
   (S)-3-Methyl-2-oxopentanoate + H+ + Lipoamide -> S-(2-Methylbutanoyl)-dihydrolipoamide + CO2  (cytoplasm)
Subsystem: Lipid Metabolism

1. Dehydrogluconokinase, EC 2.7.1.13
   2-Dehydro-D-gluconate + ATP + 2 H+ -> 6-Phospho-2-dehydro-D-gluconate + ADP  (cytoplasm)
Subsystem: Glycolysis

1. Glycerol-3-phosphate dehydrogenase (FAD), EC 1.1.5.3, 1.1.99.5
   FAD + Glycerol 3-phosphate -> Dihydroxyacetone phosphate + FADH2  (cytoplasm)
2. Pyruvate,phosphate dikinase., EC 2.7.9.1
   ATP + Phosphate + Pyruvate -> AMP + H+ + Phosphoenolpyruvate + Diphosphate  (cytoplasm)
Subsystem: Central Metabolism

1. BC10 new
   2 Ferricytochrome c-553 [cytoplasm] + 2 H+ [cytoplasm] + Menaquinol 6 [cytoplasm] -> 2 Ferrocytochrome c-553 [cytoplasm] + 4 H+ [extracellular] + Menaquinone 6 [cytoplasm]
2. FRDO, EC 1.18.1.2
   Reduced ferredoxin + NADP+ -> Oxidized ferredoxin + H+ + NADPH  (cytoplasm)
Subsystem: Respiratory chain

1. THZSN
   L-Cysteine + 1-deoxy-D-xylulose + L-Tyrosine -> 4-Hydroxy-benzyl alcohol + 4-Methyl-5-(2-hydroxyethyl)-thiazole + CO2 + H2O + H+ + Ammonium + Pyruvate  (cytoplasm)
Subsystem: Thiamin Biosynthesis

1. Precorrin-4 C11-methyltransferase, EC 2.1.1.133
   S-Adenosyl-L-methionine + Cobalt-precorrin 4 -> S-Adenosyl-L-homocysteine + Cobalt-precorrin 5 + H+  (cytoplasm)
2. 2C-methyl-D-erythritol 2,4 cyclodiphosphate dehydratase
   2-C-methyl-D-erythritol 2,4-cyclodiphosphate + Ferredoxin (reduced form 4:2) + H+ -> Ferredoxin (oxidized form 4:2) + 1-hydroxy-2-methyl-2-(E)-butenyl 4-diphosphate + H2O  (cytoplasm)
Subsystem: Vitamins and Cofactor Biosynthesis

1. ATP:FMN adenylyltransferase, EC 2.7.7.2
   ATP + FMN + 2 H+ -> FAD + Diphosphate  (cytoplasm)
Subsystem: Cofactor biosynthesis: Riboflavin biosynthesis

1. Se-Adenosylselenohomocysteine hydrolase, EC 3.3.1.1
   H2O + Se-Adenosylselenohomocysteine -> Adenosine + H+ + Selenohomocysteine  (cytoplasm)
2. Selenite:ferredoxin oxidoreductase, cytosol, EC 1.8.7.1
   6 Reduced ferredoxin + Selenite -> 6 Oxidized ferredoxin + 3 H2O + 6 H+ + Selenide  (cytoplasm)
Subsystem: Selenoamino acid metabolism

1. Acetoin dehydrogenase
   R Acetoin + CoA + NAD+ -> Acetaldehyde + Acetyl-CoA + H+ + NADH  (cytoplasm)
Subsystem: Alternate Carbon, Butanediol Metabolism

1. Succinate:fumarate antiporter
   Fumarate [extracellular] + Succinate [cytoplasm] -> Fumarate [cytoplasm] + Succinate [extracellular]
Subsystem: FUM transport

1. Major Facilitator(MFS) TCDB:2.A.1.14.6
   Sodium [extracellular] + Phosphate [extracellular] -> Sodium [cytoplasm] + Phosphate [cytoplasm]
Subsystem: Secondary transporters

1. L-threonine transport via ABC system
   ATP [cytoplasm] + H2O [cytoplasm] + L-Threonine [extracellular] -> ADP [cytoplasm] + H+ [cytoplasm] + Phosphate [cytoplasm] + L-Threonine [cytoplasm]
Subsystem: ATP-driven transport

1. Acylphosphatase (2), EC 3.6.1.7
   Acetyl phosphate + H2O -> Acetate + H+ + Phosphate  (cytoplasm)
Subsystem: Pyruvate Met

1. Acetolactate synthase (step 1)
   H+ + Pyruvate + Thiamine diphosphate -> 2-(alpha-Hydroxyethyl)thiamine diphosphate + CO2  (cytoplasm)
Subsystem: Glycolysis/Gluconeogensis/Butanoate metabolism

1. (FeFe)-hydrogenase, cytoplasm, EC 1.12.7.2, 1.12.99.-
   2 Reduced ferredoxin -> 2 Oxidized ferredoxin + Hydrogen + 2 H+  (cytoplasm)
Subsystem: Pyruvate metabolism;Glyoxylate metabolism

1. Deoxynucleotide carrier (dgtp), mitochondrial
   -> DGDP + DGTP + H+  (cytoplasm)
Subsystem: Transport, mitochondria

1. Pyruvate dehydrogenase (lipoamide), chloroplast irreversible, EC 1.2.4.1
   2-(alpha-Hydroxyethyl)thiamine diphosphate + Lipoamide -> S-Acetyldihydrolipoamide + Thiamine diphosphate  (cytoplasm)
Subsystem: Glycolysis / Gluconeogenesis;Alanine and aspartate metabolism

1. Chlorophyllide a transport via ABC system, thylakoid lumen
   ATP + H2O -> ADP + Chlorophyllide a + H+ + Phosphate  (cytoplasm)
2. Chlorophyllide a transport via ABC system, thylakoid lumen
   ATP + H2O -> ADP + Chlorophyllide a + H+ + Phosphate  (cytoplasm)
Subsystem: Transport, thylakoid lumen

1. Trans-2-enoyl-CoA reductase (NADPH) (C14:0), EC 1.3.1.38, 1.3.1.8
   H+ + NADPH + Trans-Tetradec-2-enoyl-CoA -> NADP+ + Tetradecanoyl-CoA (n-C14:0CoA)  (cytoplasm)
2. Trans-2-enoyl-CoA reductase (NADPH) (C8:0), EC 1.3.1.38, 1.3.1.8
   H+ + NADPH + Trans-Oct-2-enoyl-CoA -> NADP+ + Octanoyl-CoA (n-C8:0CoA)  (cytoplasm)
Subsystem: Fatty acid elongation in mitochondria

1. Pyruvate synthase, EC 1.2.7.1, 1.2.7.11
   CoA + 2 Oxidized ferredoxin + 3 H+ + Pyruvate -> Acetyl-CoA + CO2 + 2 Reduced ferredoxin  (cytoplasm)
Subsystem: Pyruvate metabolism;CO2 fixation

1. Phosphoglycerate kinase, chloroplast, EC 2.7.2.3
   3-Phospho-D-glyceroyl phosphate + ADP -> 3-Phospho-D-glycerate + ATP  (cytoplasm)
Subsystem: Glycolysis / Gluconeogenesis;Carbon fixation

1. Sedoheptulose 1,7-bisphosphate D-glyceraldehyde-3-phosphate-lyase, EC 4.1.2.13
   Dihydroxyacetone phosphate + D-Erythrose 4-phosphate -> Sedoheptulose 1,7-bisphosphate  (cytoplasm)
Subsystem: Carbon fixation

1. Succinyl-CoA ligase (ADP-forming), EC 6.2.1.5
   ATP + CoA + H+ + Succinate -> ADP + Phosphate + Succinyl-CoA  (cytoplasm)
Subsystem: TCA cycle;CO2 fixation

1. L-Phenylalanine:2-oxoglutarate aminotransferase, chloroplast, EC 2.6.1.9, 2.6.1.57, 2.6.1.5, 2.6.1.1
   L-Glutamate + Phenylpyruvate -> 2-Oxoglutarate + L-Phenylalanine  (cytoplasm)
Subsystem: Phenylalanine, tyrosine and tryptophan biosynthesis

1. Farnesyl pyrophosphate synthase, chloroplast, EC 2.5.1.10
   Geranyl diphosphate + Isopentenyl diphosphate -> Farnesyl diphosphate + H+ + Diphosphate  (cytoplasm)
2. 4-hydroxy-3-methylbut-2-en-1-yl diphosphate synthase, EC 1.17.4.3
   2-C-methyl-D-erythritol 2,4-cyclodiphosphate + Protein dithiol -> 1-hydroxy-2-methyl-2-(E)-butenyl 4-diphosphate + H2O + H+ + Protein disulfide  (cytoplasm)
Subsystem: Biosynthesis of steroids

1. Itaconate  CoA ligase  ADP forming   mitochondrial, EC 6.2.1.5
   ATP + CoA + Itaconate -> ADP + Itaconyl CoA + Phosphate  (cytoplasm)
Subsystem: C5-Branched dibasic acid metabolism

1. Copper (Cu +1) ABC transporter (periplasm), EC 3.6.3.54
   ATP [cytoplasm] + Cu+ [cytoplasm] + H2O [cytoplasm] -> ADP [cytoplasm] + Cu+ [extracellular] + H+ [cytoplasm] + Phosphate [cytoplasm]
Subsystem: Inorganic Ion Transport and Metabolism

1. Beta-carotene ketolase
   Beta-Carotene + Reduced ferredoxin + O2 -> Echinenone + Oxidized ferredoxin + H2O + 2 H+  (cytoplasm)
Subsystem: Carotenoid biosynthesis

1. Histidine degradation to glu l
   3 H2O + L-Histidine -> Formamide + L-Glutamate + Ammonium  (cytoplasm)
Subsystem: Amino acid metabolism: Histidine metabolism

1. Glucan hydrolysis by beta-1,4- and beta-1,3 glucosidase
   Beta-1,3/1,4-glucan (Barley, n=1500, Glc beta1->3,4 Glc) + 249 H2O -> 250 Beta-1,3/1,4-glucan (Barley, n=6, Glc beta1->3,4 Glc)  (extracellular)
2. Glucan hydrolysis by beta-1,4- and beta-1,3 glucosidase
   Beta-1,3/1,4-glucan (Barley, n=6, Glc beta1->3,4 Glc) + 5 H2O -> 6 D-Glucose  (cytoplasm)
Subsystem: Glucan Metabolism